FNED7-bin-3 (celawson87/reverseEcology): Ascorbate and aldarate metabolism
Organism: an organism or community that the file does not name
4 reactions and 3 genes.
The model file names no subsystems; reactions are grouped by the subsystem or pathway that their identifiers have in BiGG, VMH, KEGG or MetaCyc, so a group may be only a fragment of its pathway.

1. L gulono 1 4 lactone oxygen 2 oxidoreductase, EC 1.1.3.8
   O2 + L-Gulonolactone => H2O2 + L-xylo-Hexulonolactone  (cytosol)
   Genes: FNED7-bin-3_CDS_4520

2. rxn00449, EC 1.1.3.8
   L-Ascorbate + H+ <=> L-xylo-Hexulonolactone  (cytosol)
   Genes: FNED7-bin-3_CDS_4520

3. galactarate hydro lyase 5 dehydro 4 deoxy D glucarate forming, EC 4.2.1.42
   D-Mucic acid => H2O + 5-Dehydro-4-deoxy-D-glucarate  (cytosol)
   Genes: FNED7-bin-3_CDS_3989

4. 2-Dehydro-3-deoxy-L-arabinonate hydro-lyase, EC 4.2.1.141, 4.2.1.43
   2-Dehydro-3-deoxy-L-pentonate => H2O + 2,5-Dioxopentanoate  (cytosol)
   Genes: FNED7-bin-3_CDS_3956